One subsystem of MGYG000318321.gff (ParkinsonLab/ChickenGIT_modeling), a genome-scale metabolic model of an organism or community that the file does not name: 11 reactions and 8 genes.

1. 1-(5-phospho-D-ribosyl)-ATP:diphosphate phospho-alpha-D-ribosyl-transferase, EC 2.4.2.17
   ATP + PRPP -> H+ + PPi + Phosphoribosyl-ATP  (cytosol)
   Genes: MGYG000318321_3_56290_56904

2. Phosphoribosyl-ATP pyrophosphohydrolase, EC 3.6.1.31
   H2O + Phosphoribosyl-ATP -> 2 H+ + PPi + Phosphoribosyl-AMP  (cytosol)
   Genes: MGYG000318321_3_61883_62494

3. 1-(5-phospho-D-ribosyl)-AMP 1,6-hydrolase, EC 3.5.4.19
   H2O + Phosphoribosyl-AMP <-> phosphoribosylformiminoaicar-phosphate  (cytosol)
   Genes: MGYG000318321_3_61886_62491

4. N-(5'-Phospho-D-ribosylformimino)-5-amino-1- (5''-phospho-D-ribosyl)-4-imidazolecarboxamide ketol-isomerase, EC 5.3.1.16
   H+ + phosphoribosylformiminoaicar-phosphate <-> phosphoribulosylformimino-AICAR-phosphate  (cytosol)
   Genes: MGYG000318321_3_60405_61109

5. Imidazole-glycerol-3-phosphate synthase, EC 4.3.2.10
   2 H+ + L-Glutamate + D-erythro-imidazol-glycerol-phosphate + AICAR <-> L-Glutamine + phosphoribulosylformimino-AICAR-phosphate  (cytosol)
   Genes: MGYG000318321_3_61121_61873

6. L-Histidinol-phosphate phosphohydrolase, EC 3.1.3.15
   H2O + L-histidinol-phosphate -> Phosphate + L-Histidinol  (cytosol)

7. L-Histidinol:NAD+ oxidoreductase, EC 1.1.1.23
   H2O + 2 NAD + L-Histidinol -> 3 H+ + 2 NADH + L-Histidine  (cytosol)
   Genes: MGYG000318321_3_56987_58165

8. L-Histidinol:NAD+ oxidoreductase, EC 1.1.1.23
   NAD + L-Histidinol <-> H+ + NADH + L-Histidinal  (cytosol)
   Genes: MGYG000318321_3_56987_58165

9. L-Histidinal:NAD+ oxidoreductase, EC 1.1.1.23
   H2O + NAD + L-Histidinal -> 2 H+ + NADH + L-Histidine  (cytosol)
   Genes: MGYG000318321_3_56987_58165

10. 5-Amino-2-oxopentanoate:2-oxoglutarate aminotransferase, EC 2.6.1.9
   2-Oxoglutarate + L-histidinol-phosphate <-> L-Glutamate + imidazole acetol-phosphate  (cytosol)
   Genes: MGYG000318321_3_58171_59205

11. D-erythro-1-(Imidazol-4-yl)glycerol 3-phosphate hydro-lyase, EC 4.2.1.19
   D-erythro-imidazol-glycerol-phosphate -> H2O + imidazole acetol-phosphate  (cytosol)
   Genes: MGYG000318321_3_59211_59795

Subsystem: L-histidine biosynthesis